One subsystem of Path2Models BMID000000141309, a genome-scale metabolic model of Escherichia coli O157:H7 str. Sakai: 9 reactions and 8 genes.
The model assigns no subsystems; reactions are grouped by the KEGG pathway of their KEGG reaction, so a group may be only a fragment of its pathway. Arrows are two-way because the pipeline did not curate directions.

reaction | equation | compartment | EC | gene rule | PMID
R07899 | CoA + OPC4-3-ketoacyl-CoA <-> acetyl-CoA(4-) + jasmonoyl-CoA | intracellular | 2.3.1.16 | ECs3225 or ECs4773 or MetaCyc_GJFA_3179_MONOMER or MetaCyc_GJFA_4755_MONOMER | -
R07902 | H2O + jasmonoyl-CoA <-> H(+) + CoA + (+)-7-iso-jasmonate | intracellular | 3.1.2.20, 3.2.1.- | MetaCyc_GJFA_500_MONOMER | -
R07895 | CoA + OPC6-3-ketoacyl-CoA <-> acetyl-CoA(4-) + OPC4-CoA | intracellular | 2.3.1.16 | ECs3225 or ECs4773 or MetaCyc_GJFA_3179_MONOMER or MetaCyc_GJFA_4755_MONOMER | -
R07891 | CoA + OPC8-3-ketoacyl-CoA <-> acetyl-CoA(4-) + OPC6-CoA | intracellular | 2.3.1.16 | ECs3225 or ECs4773 or MetaCyc_GJFA_3179_MONOMER or MetaCyc_GJFA_4755_MONOMER | -
R07859 | alpha-linolenate + 1-acylglycerophosphocholine <-> a 1,2-diacyl-sn-glycero-3-phosphocholine + H2O | intracellular | 3.1.1.4 | ECs4751 | -
R07860 | 2-acylglycerophosphocholine + alpha-linolenate <-> a 1,2-diacyl-sn-glycero-3-phosphocholine + H2O | intracellular | 3.1.1.32 | ECs4751 | -
R07898 | H(+) + NADH(2-) + OPC4-3-ketoacyl-CoA <-> OPC4-3-hydroxyacyl-CoA + NAD(+) | intracellular | 1.1.1.211, 1.1.1.35 | MetaCyc_GJFA_3178_MONOMER or MetaCyc_GJFA_4756_MONOMER | -
R07894 | H(+) + NADH(2-) + OPC6-3-ketoacyl-CoA <-> OPC6-3-hydroxyacyl-CoA + NAD(+) | intracellular | 1.1.1.211, 1.1.1.35 | MetaCyc_GJFA_3178_MONOMER or MetaCyc_GJFA_4756_MONOMER | -
R07890 | H(+) + NADH(2-) + OPC8-3-ketoacyl-CoA <-> OPC8-3-hydroxyacyl-CoA + NAD(+) | intracellular | 1.1.1.211, 1.1.1.35 | MetaCyc_GJFA_3178_MONOMER or MetaCyc_GJFA_4756_MONOMER | -

Genes: ECs3225, ECs4773, MetaCyc_GJFA_3179_MONOMER, MetaCyc_GJFA_4755_MONOMER, ECs4751, MetaCyc_GJFA_500_MONOMER, MetaCyc_GJFA_3178_MONOMER, MetaCyc_GJFA_4756_MONOMER

Subsystem: alpha-Linolenic acid metabolism